One subsystem of AGORA2 Bacillus wiedmannii MM3, a genome-scale metabolic model of Bacillus wiedmannii MM3, version 2.01: 35 reactions and 24 genes.

- Anhalonidine + S-Adenosyl-L-methionine ⇌ S-Adenosyl-L-homocysteine + Anhalonine + H+ in the cytosol. S-Adenosyl-L-methionine:Anhalonidine O-methyltransferase, encoded by WP_000428845.1 or BCERE0006_RS06600.
- Aklanonic acid + S-Adenosyl-L-methionine ⇌ S-Adenosyl-L-homocysteine + Aklanonic acid methyl ester in the cytosol. S-adenosyl-L-methionine:aklanonate O-methyltransferase, encoded by BCERE0006_RS06600 or WP_000428845.1.
- S-Adenosyl-L-methionine + zymosterol ⇌ S-Adenosyl-L-homocysteine + Fecosterol + H+ in the cytosol. S-Adenosyl-L-methionine:zymosterol C-methyltransferase, encoded by WP_000679617.1 or BCERE0006_RS10300.
- S-Adenosyl-L-methionine + Cycloartenol ⇌ 24-Methylenecycloartanol + S-Adenosyl-L-homocysteine + H+ in the cytosol. S-Adenosyl-L-methionine: Cycloartenol Methyltransferase, encoded by BCERE0006_RS10300 or WP_000679617.1.
- S-Adenosyl-L-methionine + Cathine ⇌ S-Adenosyl-L-homocysteine + H+ + (+)-Pseudoephedrine in the cytosol. S-Adenosyl-L-methionine:D-cathine N-methyltransferase, encoded by WP_000428845.1 or BCERE0006_RS06600.
- 4-Demethylpremithramycinone + S-Adenosyl-L-methionine ⇌ S-Adenosyl-L-homocysteine + H+ + Premithramycinone in the cytosol. S-adenosyl-L-methionine:4-demethylpremithramycinone O-methyltransferase, encoded by BCERE0006_RS06600 or WP_000428845.1.
- S-Adenosyl-L-methionine + Hydroxyspirilloxanthin ⇌ S-Adenosyl-L-homocysteine + H+ + Spirilloxanthin in the cytosol. S-adenosyl-L-methionine:demethylspheroidene O-methyltransferase, encoded by BCERE0006_RS06600 or WP_000428845.1.
- 3,4-Dehydrorhodopin + S-Adenosyl-L-methionine ⇌ S-Adenosyl-L-homocysteine + Anhydrorhodovibrin + H+ in the cytosol. S-adenosyl-L-methionine:demethylspheroidene O-methyltransferase, encoded by BCERE0006_RS06600 or WP_000428845.1.
- S-Adenosyl-L-methionine + Demethylspheroidene ⇌ S-Adenosyl-L-homocysteine + H+ + Spheroidene in the cytosol. S-adenosyl-L-methionine:demethylspheroidene O-methyltransferase, encoded by WP_000428845.1 or BCERE0006_RS06600.
- 3,4-Dihydrorhodovibrin + S-Adenosyl-L-methionine ⇌ S-Adenosyl-L-homocysteine + H+ + 3,4,3,4-Tetrahydrospirilloxanthin in the cytosol. S-adenosyl-L-methionine:demethylspheroidene O-methyltransferase, encoded by WP_000428845.1 or BCERE0006_RS06600.
- S-Adenosyl-L-methionine + Rhodopin ⇌ 3,4-Dihydroanhydrorhodovibrin + S-Adenosyl-L-homocysteine + H+ in the cytosol. S-adenosyl-L-methionine:demethylspheroidene O-methyltransferase, encoded by BCERE0006_RS06600 or WP_000428845.1.
- S-Adenosyl-L-methionine + Floramultine ⇌ S-Adenosyl-L-homocysteine + H+ + Kreysigine in the cytosol. S-Adenosyl-L-methionine: Floramultine O-methyltransferase, encoded by WP_000428845.1 or BCERE0006_RS06600.
- 2-Hexaprenyl-6-methoxy-1,4-benzoquinone + S-Adenosyl-L-methionine ⇌ 2-Hexaprenyl-3-methyl-6-methoxy-1,4-benzoquinone + S-Adenosyl-L-homocysteine + H+ in the cytosol. S-Adenosyl-L-methionine: 2-Hexaprenyl-6-methoxy-1,4-benzoquinone methyltransferase, encoded by BCERE0006_RS06600 or WP_000428845.1.
- 2-Hexaprenyl-6-hydroxyphenol + S-Adenosyl-L-methionine ⇌ 2-Hexaprenyl-6-methoxyphenol + S-Adenosyl-L-homocysteine + H+ in the cytosol. S-Adenosyl-L-methionine: 2-Hexaprenyl-6-hydroxyphenol methyltransferase, encoded by WP_000428845.1 or BCERE0006_RS06600.
- S-Adenosyl-L-methionine + Isoandrocymbine ⇌ S-Adenosyl-L-homocysteine + H+ + O-Methylandrocymbine in the cytosol. S-Adenosyl-L-methionine:Isoandrocymbine O-methyltransferase, encoded by WP_000428845.1 or BCERE0006_RS06600.
- S-Adenosyl-L-methionine + Juvenile hormone III acid ⇌ S-Adenosyl-L-homocysteine + Juvenile hormone III in the cytosol. S-adenosyl-L-methionine:juvenile hormone III acid O-methyltransferase, encoded by WP_000428845.1 or BCERE0006_RS06600.
- 2-Methyl-6-phytylquinol + S-Adenosyl-L-methionine ⇌ 2,3-Dimethyl-5-phytylquinol + S-Adenosyl-L-homocysteine + H+ in the cytosol. S-adenosyl-L-methionine:2-methyl-6-phytyl-1,4-benzoquinol C3-methyltransferase, encoded by WP_000428845.1 or BCERE0006_RS06600.
- 16-Methoxy-2,3-dihydro-3-hydroxytabersonine + S-Adenosyl-L-methionine ⇌ S-Adenosyl-L-homocysteine + Deacetoxyvindoline + H+ in the cytosol. S-adenosyl-L-methionine:16-methoxy-2,3-dihydro-3-hydroxytabersonine N-methyltransferase, encoded by BCERE0006_RS07115 or WP_000853117.1.
- S-Adenosyl-L-methionine + Norephedrine ⇌ S-Adenosyl-L-homocysteine + Ephedrine + H+ in the cytosol. S-Adenosyl-L-methionine:norephedrine N-methyltransferase, encoded by BCERE0006_RS06600 or WP_000428845.1.
- S-Adenosyl-L-methionine + Nogalonic acid ⇌ S-Adenosyl-L-homocysteine + Nogalonic acid methyl ester in the cytosol. S-adenosyl-L-methionine:nogalonic-acid O-methyltransferase, encoded by WP_000428845.1 or BCERE0006_RS06600.
- S-Adenosyl-L-methionine + Apigenin ⇌ Acacetin + S-Adenosyl-L-homocysteine + H+ in the cytosol. S-Adenosyl-L-methionine:5,7,4-trihydroxyflavone 4-O-methyltransferase, encoded by BCERE0006_RS15945.
- Deoxylimonate + H2O ⇌ Deoxylimononic acid D-ring-lactone + H+ in the cytosol. Deoxylimonate A-ring-lactonohydrolase, encoded by BCERE0006_RS22675 or BCERE0006_RS08460.
- gamma-Coniceine + NADPH ⇌ Coniine + NADP+ in the cytosol. Gamma-Coniceine reductase, encoded by WP_000259557.1.
- Caffeoyl-CoA + Pelargonidin 3,5-di-beta-D-glucoside ⇌ CoA + H+ + Pelargonidin 3-glucoside 5-caffeoylglucoside in the cytosol. hydroxycinnamoyl-CoA:anthocyanidin 3,5-diglucoside 5-O-glucoside-6-O-hydroxycinnamoyltransferase, encoded by BCERE0006_RS00245.
- Caffeoyl-CoA + Delphinidin 3,5-diglucoside ⇌ CoA + Delphinidin 3-glucoside 5-caffoyl-glucoside + H+ in the cytosol. hydroxycinnamoyl-CoA:anthocyanidin 3,5-diglucoside 5-O-glucoside-6-O-hydroxycinnamoyltransferase, encoded by BCERE0006_RS00245.
- 4-coumaroyl-CoA(4-) + Pelargonidin 3,5-di-beta-D-glucoside ⇌ Pelargonidin 3-O-beta-D-glucoside 5-O-(6-coumaroyl-beta-D-glucoside) + CoA in the cytosol. hydroxycinnamoyl-CoA:anthocyanidin 3,5-diglucoside 5-O-glucoside-6-O-hydroxycinnamoyltransferase, encoded by BCERE0006_RS00245.
- 4-coumaroyl-CoA(4-) + Delphinidin 3,5-diglucoside ⇌ Delphinidin 3-O-beta-D-glucoside 5-O-(6-coumaroyl-beta-D-glucoside) + CoA in the cytosol. hydroxycinnamoyl-CoA:anthocyanidin 3,5-diglucoside 5-O-glucoside-6-O-hydroxycinnamoyltransferase, encoded by BCERE0006_RS00245.
- Caffeoyl-CoA + Cyanin ⇌ Cyanidin 3-glucoside 5-caffeoylglucoside + CoA + H+ in the cytosol. hydroxycinnamoyl-CoA:anthocyanidin 3,5-diglucoside 5-O-glucoside-6-O-hydroxycinnamoyltransferase, encoded by BCERE0006_RS00245.
- 4-coumaroyl-CoA(4-) + Cyanin ⇌ Cyanidin 3-O-beta-D-glucoside 5-O-(6-coumaroyl-beta-D-glucoside) + CoA in the cytosol. hydroxycinnamoyl-CoA:anthocyanidin 3,5-diglucoside 5-O-glucoside-6-O-hydroxycinnamoyltransferase, encoded by BCERE0006_RS00245.
- Kievitone hydrate ⇌ H2O + Kievitone in the cytosol. Kievitone-hydrate hydro-lyase, encoded by BCERE0006_RS17160.
- NAD+ + (R)-Mandelate ⇌ Benzoylformate + H+ + NADH in the cytosol. (R)-mandelate:NAD+ 2-oxidoreductase, encoded by WP_000591694.1 or BCERE0006_RS17790 or BCERE0006_RS26710 or WP_000414854.1.
- H2O + NAD+ + (R)-(+)-Citronellal ⇌ Citronellate + 2 H+ + NADH in the cytosol. (R)-(+)-Citronellal:NAD+ Oxidoreductase, encoded by WP_000414854.1 or BCERE0006_RS26710 or BCERE0006_RS17790 or WP_000591694.1.
- H2O + NAD+ + (S)-3,7-Dimethyloct-6-enal ⇌ Citronellate + 2 H+ + NADH in the cytosol. (S)-(-)-Citronellal:NAD+ Oxidoreductase, encoded by WP_000414854.1 or BCERE0006_RS26710 or BCERE0006_RS17790 or WP_000591694.1.
- Violaxanthin ⇌ Neoxanthin in the cytosol. violaxanthin-neoxanthin isomerase (epoxide-opening), encoded by WP_000734022.1 or WP_002008391.1 or BCERE0006_RS11315 or WP_001099572.1 or WP_000957214.1 or WP_000797116.1 or WP_001166468.1 or WP_000208291.1.
- 9-cis-Neoxanthin ⇌ 9-cis-Violaxanthin in the cytosol. violaxanthin-neoxanthin isomerase (epoxide-opening), encoded by WP_002008391.1 or BCERE0006_RS11315 or WP_000734022.1 or WP_001099572.1 or WP_000208291.1 or WP_001166468.1 or WP_000797116.1 or WP_000957214.1.

Subsystem: Flavonoid, isoflavonoid, and polyphenol metabolism